# 2-Oxocarboxylic acid metabolism - Cellulomonas iranensis
KEGG pathway cira01210
Organism: Cellulomonas iranensis (Prokaryotes > Bacteria > Actinomycetota > Cellulomonas)
Projected from a reference pathway through KEGG orthologs, so not all of it need apply to this organism.
Class: Pathway map

2-Oxocarboxylic acids, also called 2-oxo acids and alpha-keto acids, are the most elementary set of metabolites that includes pyruvate (2-oxopropanoate), 2-oxobutanoate, oxaloacetate (2-oxosuccinate) and 2-oxoglutarate. This diagram illustrates the architecture of chain extension and modification reaction modules for 2-oxocarboxylic acids. The chain extension module RM001 is a tricarboxylic pathway where acetyl-CoA derived carbon is used to extend the chain length by one. The chain modification modules RM002 (including RM032) and RM033, together with a reductive amination step (RC00006 or RC00036), generate basic and branched-chain amino acids, respectively. The modification module RM030 is used in the biosynthesis of glucosinolates, a class of plant secondary metabolites, for conversion to oxime followed by addition of thio-glucose moiety. Furthermore, the chain extension from 2-oxoadipate to 2-oxosuberate is followed by coenzyme B biosynthesis in methonogenic archaea.

[Valine/isoleucine biosynthesis, pyruvate => valine / 2-oxobutanoate => isoleucine (module M00019, complete in this genome)]
(1) Pyruvate => (S)-2-Acetolactate. (S)-2-Acetolactate + CO2 <=> 2 Pyruvate (R00226, EC 2.2.1.6). Catalysed by acetolactate synthase I/II/III large subunit: LFM56_12415; acetolactate synthase I/III small subunit: ilvN (LFM56_12410).
(2) (S)-2-Acetolactate <=> 3-Hydroxy-3-methyl-2-oxobutanoic acid (R05071, EC 1.1.1.86). Catalysed by ketol-acid reductoisomerase: ilvC (LFM56_12405).
(3) 3-Hydroxy-3-methyl-2-oxobutanoic acid => (R)-2,3-Dihydroxy-3-methylbutanoate. (R)-2,3-Dihydroxy-3-methylbutanoate + NADP+ <=> 3-Hydroxy-3-methyl-2-oxobutanoic acid + NADPH + H+ (R04440, EC 1.1.1.86). Catalysed by ketol-acid reductoisomerase: ilvC.
  Alternative to steps 2-3: (S)-2-Acetolactate => (R)-2,3-Dihydroxy-3-methylbutanoate. (R)-2,3-Dihydroxy-3-methylbutanoate + NADP+ <=> (S)-2-Acetolactate + NADPH + H+ (R04439, EC 1.1.1.86). Catalysed by ketol-acid reductoisomerase: ilvC.
(4) (R)-2,3-Dihydroxy-3-methylbutanoate => 3-Methyl-2-oxobutanoic acid. (R)-2,3-Dihydroxy-3-methylbutanoate <=> 3-Methyl-2-oxobutanoic acid + H2O (R04441, EC 4.2.1.9). Catalysed by dihydroxy-acid dehydratase: ilvD (LFM56_12530), ilvD (LFM56_12535).
(5) 3-Methyl-2-oxobutanoic acid <=> L-Valine. L-Valine + 2-Oxoglutarate <=> 3-Methyl-2-oxobutanoic acid + L-Glutamate (R01214, EC 2.6.1.42). Catalysed by branched-chain amino acid aminotransferase: LFM56_09350, LFM56_12390.
(6) New starting compound: 2-Oxobutanoate => (S)-2-Aceto-2-hydroxybutanoate. Pyruvate + 2-Oxobutanoate <=> (S)-2-Aceto-2-hydroxybutanoate + CO2 (R08648, EC 2.2.1.6). Catalysed by acetolactate synthase I/II/III large subunit: LFM56_12415; acetolactate synthase I/III small subunit: ilvN.
(7) (S)-2-Aceto-2-hydroxybutanoate <=> (R)-3-Hydroxy-3-methyl-2-oxopentanoate (R05069, EC 1.1.1.86). Catalysed by ketol-acid reductoisomerase: ilvC.
(8) (R)-3-Hydroxy-3-methyl-2-oxopentanoate => (R)-2,3-Dihydroxy-3-methylpentanoate. (R)-2,3-Dihydroxy-3-methylpentanoate + NADP+ <=> (R)-3-Hydroxy-3-methyl-2-oxopentanoate + NADPH + H+ (R05068, EC 1.1.1.86). Catalysed by ketol-acid reductoisomerase: ilvC.
(9) (R)-2,3-Dihydroxy-3-methylpentanoate => (S)-3-Methyl-2-oxopentanoic acid. (R)-2,3-Dihydroxy-3-methylpentanoate <=> (S)-3-Methyl-2-oxopentanoic acid + H2O (R05070, EC 4.2.1.9). Catalysed by dihydroxy-acid dehydratase: ilvD.
(10) (S)-3-Methyl-2-oxopentanoic acid <=> L-Isoleucine. L-Isoleucine + 2-Oxoglutarate <=> (S)-3-Methyl-2-oxopentanoic acid + L-Glutamate (R02199, EC 2.6.1.42). Catalysed by branched-chain amino acid aminotransferase: LFM56_09350, LFM56_12390.

[Citrate cycle, first carbon oxidation, oxaloacetate => 2-oxoglutarate (module M00010, complete in this genome)]
(1) Oxaloacetate + Acetyl-CoA => Citrate. Citrate + CoA <=> Acetyl-CoA + H2O + Oxaloacetate (R00351, EC 2.3.3.1). Catalysed by citrate synthase: LFM56_13410.
(2) Citrate => Isocitrate. Citrate <=> cis-Aconitate + H2O (R01325, EC 4.2.1.3). Catalysed by aconitate hydratase A / 2-methylisocitrate dehydratase: acnA (LFM56_09740). Then: Isocitrate <=> cis-Aconitate + H2O (R01900, EC 4.2.1.3). Catalysed by aconitate hydratase A / 2-methylisocitrate dehydratase: acnA. Alternatively: Citrate <=> Isocitrate (R01324, EC 4.2.1.3). Catalysed by aconitate hydratase A / 2-methylisocitrate dehydratase: acnA.
(3) Isocitrate => 2-Oxoglutarate. Isocitrate + NADP+ <=> Oxalosuccinate + NADPH + H+ (R01899, EC 1.1.1.42). Catalysed by isocitrate dehydrogenase: LFM56_05380. Then: Oxalosuccinate <=> 2-Oxoglutarate + CO2 (R00268, EC 1.1.1.42). Catalysed by isocitrate dehydrogenase: LFM56_05380. Alternatively: Isocitrate + NADP+ <=> 2-Oxoglutarate + CO2 + NADPH + H+ (R00267, EC 1.1.1.42). Catalysed by isocitrate dehydrogenase: LFM56_05380.

[Ornithine biosynthesis, glutamate => ornithine (module M00028, complete in this genome)]
(1) L-Glutamate => N-Acetyl-L-glutamate. Acetyl-CoA + L-Glutamate <=> CoA + N-Acetyl-L-glutamate (R00259, EC 2.3.1.1). Catalysed by amino-acid N-acetyltransferase: LFM56_15675; glutamate N-acetyltransferase / amino-acid N-acetyltransferase: argJ (LFM56_10120).
(2) N-Acetyl-L-glutamate => N-Acetyl-L-glutamate 5-phosphate. ATP + N-Acetyl-L-glutamate <=> ADP + N-Acetyl-L-glutamate 5-phosphate (R02649, EC 2.7.2.8). Catalysed by acetylglutamate kinase: argB (LFM56_10115).
(3) N-Acetyl-L-glutamate 5-phosphate => N-Acetyl-L-glutamate 5-semialdehyde. N-Acetyl-L-glutamate 5-semialdehyde + Orthophosphate + NADP+ <=> N-Acetyl-L-glutamate 5-phosphate + NADPH + H+ (R03443, EC 1.2.1.38). Catalysed by N-acetyl-gamma-glutamyl-phosphate reductase: argC (LFM56_10125).
(4) N-Acetyl-L-glutamate 5-semialdehyde => N-Acetylornithine. N-Acetylornithine + 2-Oxoglutarate <=> N-Acetyl-L-glutamate 5-semialdehyde + L-Glutamate (R02283, EC 2.6.1.11). Catalysed by acetylornithine/N-succinyldiaminopimelate aminotransferase: LFM56_10110.
(5) N-Acetylornithine => L-Ornithine. N-Acetylornithine + L-Glutamate <=> L-Ornithine + N-Acetyl-L-glutamate (R02282, EC 2.3.1.35). Catalysed by glutamate N-acetyltransferase / amino-acid N-acetyltransferase: argJ.

[Leucine biosynthesis, 2-oxoisovalerate => 2-oxoisocaproate (module M00432, complete in this genome)]
(1) 3-Methyl-2-oxobutanoic acid + Acetyl-CoA => alpha-Isopropylmalate. alpha-Isopropylmalate + CoA <=> Acetyl-CoA + 3-Methyl-2-oxobutanoic acid + H2O (R01213, EC 2.3.3.13). Catalysed by 2-isopropylmalate synthase: leuA (LFM56_07090), cimA (LFM56_12385).
(2) alpha-Isopropylmalate => (2R,3S)-3-Isopropylmalate. alpha-Isopropylmalate <=> 2-Isopropylmaleate + H2O (R03968, EC 4.2.1.33). Catalysed by 3-isopropylmalate/(R)-2-methylmalate dehydratase large subunit: leuC (LFM56_06510); 3-isopropylmalate/(R)-2-methylmalate dehydratase small subunit: leuD (LFM56_06515). Then: (2R,3S)-3-Isopropylmalate <=> 2-Isopropylmaleate + H2O (R04001, EC 4.2.1.33). Catalysed by 3-isopropylmalate/(R)-2-methylmalate dehydratase large subunit: leuC; 3-isopropylmalate/(R)-2-methylmalate dehydratase small subunit: leuD.
(3) (2R,3S)-3-Isopropylmalate => 4-Methyl-2-oxopentanoate. (2R,3S)-3-Isopropylmalate + NAD+ <=> (2S)-2-Isopropyl-3-oxosuccinate + NADH + H+ (R04426, EC 1.1.1.85). Catalysed by 3-isopropylmalate dehydrogenase: LFM56_12395. Then: 4-Methyl-2-oxopentanoate + CO2 <=> (2S)-2-Isopropyl-3-oxosuccinate (R01652). Non-enzymatic.

[Ectoine biosynthesis, aspartate => ectoine (module M00033, partly present)]
(1) L-Aspartate => 4-Phospho-L-aspartate. ATP + L-Aspartate <=> ADP + 4-Phospho-L-aspartate (R00480, EC 2.7.2.4). Catalysed by aspartate kinase: LFM56_02350.
(2) 4-Phospho-L-aspartate => L-Aspartate 4-semialdehyde. L-Aspartate 4-semialdehyde + Orthophosphate + NADP+ <=> 4-Phospho-L-aspartate + NADPH + H+ (R02291, EC 1.2.1.11). Catalysed by aspartate-semialdehyde dehydrogenase: LFM56_02355.
(3) L-Aspartate 4-semialdehyde => L-2,4-Diaminobutanoate. L-Glutamate + L-Aspartate 4-semialdehyde <=> 2-Oxoglutarate + L-2,4-Diaminobutanoate (R06977, EC 2.6.1.76). Catalysed by diaminobutyrate-2-oxoglutarate transaminase: ectB (LFM56_00295).
(4) L-2,4-Diaminobutanoate => N(gamma)-Acetyldiaminobutyrate. Reaction R06978. No gene is listed for this step.
(5) N(gamma)-Acetyldiaminobutyrate => Ectoine. Reaction R06979. No gene is listed for this step.

[Isoleucine biosynthesis, pyruvate => 2-oxobutanoate (module M00535, partly present)]
(1) Pyruvate => (R)-2-Methylmalate. Reaction R07399. No gene is listed for this step.
(2) (R)-2-Methylmalate => 2-Methylmaleate. (R)-2-Methylmalate <=> 2-Methylmaleate + H2O (R03896, EC 4.2.1.35). Catalysed by 3-isopropylmalate/(R)-2-methylmalate dehydratase large subunit: leuC; 3-isopropylmalate/(R)-2-methylmalate dehydratase small subunit: leuD.
(3) 2-Methylmaleate => D-erythro-3-Methylmalate. 2-Methylmaleate + H2O <=> D-erythro-3-Methylmalate (R03898, EC 4.2.1.35). Catalysed by 3-isopropylmalate/(R)-2-methylmalate dehydratase large subunit: leuC; 3-isopropylmalate/(R)-2-methylmalate dehydratase small subunit: leuD.
(4) D-erythro-3-Methylmalate => 2-Oxobutanoate. 2-Oxobutanoate + CO2 + NADH + H+ <=> D-erythro-3-Methylmalate + NAD+ (R00994, EC 1.1.1.85). Catalysed by 3-isopropylmalate dehydrogenase: LFM56_12395.

[Further reactions]
  2-Oxoglutarate <=> L-Glutamate. L-Alanine + 2-Oxoglutarate <=> Pyruvate + L-Glutamate (R00258, EC 2.6.1.2). Catalysed by alanine-synthesizing transaminase: LFM56_14775.
  Links 2-Oxoglutarate + L-Phenylalanine and L-Glutamate + Phenylpyruvate. L-Phenylalanine + 2-Oxoglutarate <=> Phenylpyruvate + L-Glutamate (R00694, EC 2.6.1.1). Catalysed by aspartate aminotransferase: LFM56_04625.
  Links 2-Oxoglutarate + L-Tyrosine and L-Glutamate + 3-(4-Hydroxyphenyl)pyruvate. L-Tyrosine + 2-Oxoglutarate <=> 3-(4-Hydroxyphenyl)pyruvate + L-Glutamate (R00734, EC 2.6.1.1). Catalysed by aspartate aminotransferase: LFM56_04625.
  2-Oxoglutarate => Succinyl-CoA. 2-Oxoglutarate + CoA + NAD+ <=> Succinyl-CoA + CO2 + NADH + H+ (R08549, EC 1.2.1.105). Catalysed by dihydrolipoyl dehydrogenase: lpdA (LFM56_07470); multifunctional 2-oxoglutarate metabolism enzyme: LFM56_12125.
  2-Oxoadipate => Glutaryl-CoA. 2-Oxoadipate + CoA + NAD+ <=> Glutaryl-CoA + CO2 + NADH + H+ (R01933, EC 1.2.1.-). Catalysed by dihydrolipoyl dehydrogenase: lpdA.
  2-Oxoadipate <=> L-2-Aminoadipate. L-2-Aminoadipate + 2-Oxoglutarate <=> 2-Oxoadipate + L-Glutamate (R01939, EC 2.6.1.39). Catalysed by 2-aminoadipate transaminase: LFM56_00055.
  Pyruvate => Acetyl-CoA. Pyruvate + CoA + NAD+ <=> Acetyl-CoA + CO2 + NADH + H+ (R00209, EC 1.2.1.104). Catalysed by pyruvate dehydrogenase E1 component: aceE (LFM56_07295); dihydrolipoyl dehydrogenase: lpdA; pyruvate dehydrogenase E2 component (dihydrolipoyllysine-residue acetyltransferase): sucB (LFM56_07465).
  3-Methyl-2-oxobutanoic acid => 2-Methylpropanoyl-CoA. 3-Methyl-2-oxobutanoic acid + CoA + NAD+ <=> 2-Methylpropanoyl-CoA + CO2 + NADH + H+ (R01210, EC 1.2.1.25). Catalysed by 2-oxoisovalerate dehydrogenase E1 component subunit alpha: pdhA (LFM56_00950); 2-oxoisovalerate dehydrogenase E1 component subunit beta: LFM56_00955; dihydrolipoyl dehydrogenase: lpdA; 2-oxoisovalerate dehydrogenase E2 component (dihydrolipoyl transacylase): LFM56_00960.
  2-Oxobutanoate <=> (S)-2-Aminobutanoate. (S)-2-Aminobutanoate + 2-Oxoglutarate <=> 2-Oxobutanoate + L-Glutamate (R10991, EC 2.6.1.42). Catalysed by branched-chain amino acid aminotransferase: LFM56_09350, LFM56_12390.
  (S)-3-Methyl-2-oxopentanoic acid => (S)-2-Methylbutanoyl-CoA. (S)-3-Methyl-2-oxopentanoic acid + CoA + NAD+ <=> (S)-2-Methylbutanoyl-CoA + CO2 + NADH + H+ (R03171, EC 1.2.1.25). Catalysed by 2-oxoisovalerate dehydrogenase E1 component subunit alpha: pdhA; 2-oxoisovalerate dehydrogenase E1 component subunit beta: LFM56_00955; dihydrolipoyl dehydrogenase: lpdA; 2-oxoisovalerate dehydrogenase E2 component (dihydrolipoyl transacylase): LFM56_00960.
  Oxaloacetate <=> L-Aspartate. L-Aspartate + 2-Oxoglutarate <=> Oxaloacetate + L-Glutamate (R00355, EC 2.6.1.1). Catalysed by aspartate aminotransferase: LFM56_04625.
  alpha-Isopropylmalate => (2R,3S)-3-Isopropylmalate. (2R,3S)-3-Isopropylmalate <=> alpha-Isopropylmalate (R10170, EC 4.2.1.33). Catalysed by 3-isopropylmalate/(R)-2-methylmalate dehydratase large subunit: leuC; 3-isopropylmalate/(R)-2-methylmalate dehydratase small subunit: leuD.
  (2R,3S)-3-Isopropylmalate => 4-Methyl-2-oxopentanoate. (2R,3S)-3-Isopropylmalate + NAD+ <=> 4-Methyl-2-oxopentanoate + CO2 + NADH + H+ (R10052, EC 1.1.1.85). Catalysed by 3-isopropylmalate dehydrogenase: LFM56_12395.
  4-Methyl-2-oxopentanoate <=> L-Leucine. L-Leucine + 2-Oxoglutarate <=> 4-Methyl-2-oxopentanoate + L-Glutamate (R01090, EC 2.6.1.42). Catalysed by branched-chain amino acid aminotransferase: LFM56_09350, LFM56_12390.
  4-Methyl-2-oxopentanoate => 3-Methylbutanoyl-CoA. 4-Methyl-2-oxopentanoate + CoA + NAD+ <=> 3-Methylbutanoyl-CoA + CO2 + NADH + H+ (R01651, EC 1.2.1.25). Catalysed by 2-oxoisovalerate dehydrogenase E1 component subunit alpha: pdhA; 2-oxoisovalerate dehydrogenase E1 component subunit beta: LFM56_00955; dihydrolipoyl dehydrogenase: lpdA; 2-oxoisovalerate dehydrogenase E2 component (dihydrolipoyl transacylase): LFM56_00960.
  L-Alanine <=> Pyruvate. L-Alanine + Glyoxylate <=> Pyruvate + Glycine (R00369, EC 2.6.1.-). Catalysed by 2-aminoadipate transaminase: LFM56_00055.
  2-(2'-Methylthio)ethylmalic acid <=> 3-(2'-Methylthio)ethylmalic acid (R08620, EC 4.2.1.170). Catalysed by 3-isopropylmalate/(R)-2-methylmalate dehydratase large subunit: leuC.
  Links 2-Oxo-5-methylthiopentanoic acid and Homomethionine. 2-Oxo-5-methylthiopentanoic acid + L-Amino acid <=> Homomethionine + 2-Oxo acid (R08622, EC 2.6.1.-). Catalysed by branched-chain amino acid aminotransferase: LFM56_09350, LFM56_12390.
  2-(3'-Methylthio)propylmalic acid <=> 3-(3'-Methylthio)propylmalic acid (R08624, EC 4.2.1.170). Catalysed by 3-isopropylmalate/(R)-2-methylmalate dehydratase large subunit: leuC.
  Links 2-Oxo-6-methylthiohexanoic acid and Dihomomethionine. 2-Oxo-6-methylthiohexanoic acid + L-Amino acid <=> Dihomomethionine + 2-Oxo acid (R08626, EC 2.6.1.-). Catalysed by branched-chain amino acid aminotransferase: LFM56_09350, LFM56_12390.
  2-(4'-Methylthio)butylmalic acid <=> 3-(4'-Methylthio)butylmalic acid (R08628, EC 4.2.1.170). Catalysed by 3-isopropylmalate/(R)-2-methylmalate dehydratase large subunit: leuC.
  2-(5'-Methylthio)pentylmalic acid <=> 3-(5'-Methylthio)pentylmalic acid (R08634, EC 4.2.1.170). Catalysed by 3-isopropylmalate/(R)-2-methylmalate dehydratase large subunit: leuC.
  2-(6'-Methylthio)hexylmalic acid <=> 3-(6'-Methylthio)hexylmalic acid (R08641, EC 4.2.1.170). Catalysed by 3-isopropylmalate/(R)-2-methylmalate dehydratase large subunit: leuC.
  2-(7'-Methylthio)heptylmalic acid <=> 3-(7'-Methylthio)heptylmalic acid (R08645, EC 4.2.1.170). Catalysed by 3-isopropylmalate/(R)-2-methylmalate dehydratase large subunit: leuC.

[Modules complete in this genome]
  Valine/isoleucine biosynthesis, pyruvate => valine / 2-oxobutanoate => isoleucine (M00019)
  Ornithine biosynthesis, glutamate => ornithine (M00028)
  Citrate cycle, first carbon oxidation, oxaloacetate => 2-oxoglutarate (M00010)
  Citrate cycle, second carbon oxidation, 2-oxoglutarate => oxaloacetate (M00011)
  Leucine biosynthesis, 2-oxoisovalerate => 2-oxoisocaproate (M00432)
  Pyruvate oxidation, pyruvate => acetyl-CoA (M00307)

[Related pathways]
  Citrate cycle (TCA cycle); Arginine biosynthesis; Alanine, aspartate and glutamate metabolism; Glycine, serine and threonine metabolism; Cysteine and methionine metabolism; Valine, leucine and isoleucine biosynthesis; Lysine biosynthesis; Lysine degradation; Pyruvate metabolism; Propanoate metabolism; Methane metabolism
